Pyruvate metabolism in an organism or community that the file does not name
Subsystem of ModelinRefCondition_asp_L_c (bgoli/cbmpy-dev), a genome-scale metabolic model of an organism or community that the file does not name. It holds 5 reactions.
The model file names no subsystems; reactions are grouped by the subsystem or pathway that their identifiers have in BiGG, VMH, KEGG or MetaCyc, so a group may be only a fragment of its pathway.

1. D-Lactaldehyde_NAD+ oxidoreductase (glutathione-formylating)
   NAD+ + Reduced glutathione + D-Lactaldehyde ⇌ H+ + NADH + (R)-S-Lactoylglutathione  (cytosol)

2. D-lactate dehydrogenase, EC 1.1.1.28
   NAD+ + D-Lactate ⇌ H+ + NADH + Pyruvate  (cytosol)

3. acetate kinase, EC 2.7.2.1, 2.7.2.15
   ATP + Acetate ⇌ ADP + Acetyl phosphate  (cytosol)

4. phosphotransacetylase, EC 2.3.1.8
   Acetyl-CoA + Phosphate ⇌ CoA + Acetyl phosphate  (cytosol)

5. acetyl-CoA synthetase, EC 6.2.1.1
   ATP + CoA + Acetate → Diphosphate + Acetyl-CoA + AMP  (cytosol)